# Fatty acid metabolism - Nocardioides dongxiaopingii
KEGG pathway noo01212
Organism: Nocardioides dongxiaopingii (Prokaryotes > Bacteria > Actinomycetota > Nocardioides)
Derived from the reference map by orthology, which does not show that the pathway is active here.
Class: Pathway map

Fatty acid biosynthesis, initiation (module M00082, complete in this genome)
(1) Acetyl-CoA => Malonyl-CoA. ATP + Acetyl-CoA + HCO3- <=> ADP + Orthophosphate + Malonyl-CoA (R00742, EC 6.4.1.2). Catalysed by acetyl-CoA/propionyl-CoA/long-chain acyl-CoA carboxylase, biotin carboxylase, biotin carboxyl carrier protein: FE634_00330, FE634_07085; acetyl-CoA/propionyl-CoA carboxylase carboxyl transferase subunit: FE634_08380.
(2) Malonyl-CoA => Malonyl-[acyl-carrier protein]. Malonyl-CoA + Acyl-carrier protein <=> CoA + Malonyl-[acyl-carrier protein] (R01626, EC 2.3.1.39). Catalysed by [acyl-carrier-protein] S-malonyltransferase: FE634_08400, FE634_14575, FE634_14580.
(3) From the substrate of step 1: Acetyl-CoA => Acetyl-[acyl-carrier protein]. Reaction R01624. No gene is listed for this step.
(4) Acetyl-[acyl-carrier protein] + Malonyl-[acyl-carrier protein] => Acetoacetyl-[acp]. Acetyl-[acyl-carrier protein] + Malonyl-[acyl-carrier protein] <=> Acetoacetyl-[acp] + CO2 + Acyl-carrier protein (R04355, EC 2.3.1.179). Catalysed by 3-oxoacyl-[acyl-carrier-protein] synthase II: FE634_08385.
  Alternative to steps 3-4: Acetyl-CoA + Malonyl-[acyl-carrier protein] => Acetoacetyl-[acp]. Acetyl-CoA + Malonyl-[acyl-carrier protein] <=> Acetoacetyl-[acp] + CoA + CO2 (R10707, EC 2.3.1.180). Catalysed by 3-oxoacyl-[acyl-carrier-protein] synthase III: FE634_14590.

beta-Oxidation (module M00087, partly present)
(1) Palmitoyl-CoA => trans-Hexadec-2-enoyl-CoA. Palmitoyl-CoA + FAD <=> trans-Hexadec-2-enoyl-CoA + FADH2 (R01279, EC 1.3.3.6, 1.3.8.7, 1.3.8.8). Catalysed by acyl-CoA oxidase: FE634_03195; acyl-CoA dehydrogenase: FE634_01035, FE634_02785, FE634_02835, FE634_10210, FE634_18375, FE634_20390; long-chain-acyl-CoA dehydrogenase: FE634_06525.
(2) trans-Hexadec-2-enoyl-CoA <=> (S)-3-Hydroxyhexadecanoyl-CoA. (S)-3-Hydroxyhexadecanoyl-CoA <=> trans-Hexadec-2-enoyl-CoA + H2O (R04738, EC 4.2.1.17). Catalysed by enoyl-CoA hydratase: FE634_07740, FE634_09380; 3-hydroxyacyl-CoA dehydrogenase / enoyl-CoA hydratase / 3-hydroxybutyryl-CoA epimerase: FE634_20455.
(3) (S)-3-Hydroxyhexadecanoyl-CoA <=> 3-Oxopalmitoyl-CoA. (S)-3-Hydroxyhexadecanoyl-CoA + NAD+ <=> 3-Oxopalmitoyl-CoA + NADH + H+ (R04737, EC 1.1.1.35). Catalysed by 3-hydroxyacyl-CoA dehydrogenase / enoyl-CoA hydratase / 3-hydroxybutyryl-CoA epimerase: FE634_20455.
(4) 3-Oxopalmitoyl-CoA <=> Tetradecanoyl-CoA + Acetyl-CoA. Reaction R03991. No gene is listed for this step.
(5) Tetradecanoyl-CoA => trans-Tetradec-2-enoyl-CoA. Tetradecanoyl-CoA + FAD <=> trans-Tetradec-2-enoyl-CoA + FADH2 (R03990, EC 1.3.3.6, 1.3.8.7, 1.3.8.8). Catalysed by acyl-CoA oxidase: FE634_03195; acyl-CoA dehydrogenase: FE634_01035, FE634_02785, FE634_02835, FE634_10210, FE634_18375, FE634_20390; long-chain-acyl-CoA dehydrogenase: FE634_06525.
(6) trans-Tetradec-2-enoyl-CoA <=> (S)-3-Hydroxytetradecanoyl-CoA. (S)-3-Hydroxytetradecanoyl-CoA <=> trans-Tetradec-2-enoyl-CoA + H2O (R04740, EC 4.2.1.17). Catalysed by enoyl-CoA hydratase: FE634_07740, FE634_09380; 3-hydroxyacyl-CoA dehydrogenase / enoyl-CoA hydratase / 3-hydroxybutyryl-CoA epimerase: FE634_20455.
(7) (S)-3-Hydroxytetradecanoyl-CoA <=> 3-Oxotetradecanoyl-CoA. (S)-3-Hydroxytetradecanoyl-CoA + NAD+ <=> 3-Oxotetradecanoyl-CoA + NADH (R04739, EC 1.1.1.35). Catalysed by 3-hydroxyacyl-CoA dehydrogenase / enoyl-CoA hydratase / 3-hydroxybutyryl-CoA epimerase: FE634_20455.
(8) 3-Oxotetradecanoyl-CoA <=> Lauroyl-CoA + Acetyl-CoA. Reaction R03858. No gene is listed for this step.
(9) Lauroyl-CoA => 2-trans-Dodecenoyl-CoA. Lauroyl-CoA + FAD <=> 2-trans-Dodecenoyl-CoA + FADH2 (R03857, EC 1.3.3.6, 1.3.8.7, 1.3.8.8). Catalysed by acyl-CoA oxidase: FE634_03195; acyl-CoA dehydrogenase: FE634_01035, FE634_02785, FE634_02835, FE634_10210, FE634_18375, FE634_20390; long-chain-acyl-CoA dehydrogenase: FE634_06525.
(10) 2-trans-Dodecenoyl-CoA <=> (S)-3-Hydroxydodecanoyl-CoA. (S)-3-Hydroxydodecanoyl-CoA <=> 2-trans-Dodecenoyl-CoA + H2O (R04170, EC 4.2.1.17). Catalysed by enoyl-CoA hydratase: FE634_07740, FE634_09380; 3-hydroxyacyl-CoA dehydrogenase / enoyl-CoA hydratase / 3-hydroxybutyryl-CoA epimerase: FE634_20455.
(11) (S)-3-Hydroxydodecanoyl-CoA <=> 3-Oxododecanoyl-CoA. (S)-3-Hydroxydodecanoyl-CoA + NAD+ <=> 3-Oxododecanoyl-CoA + NADH + H+ (R04741, EC 1.1.1.35). Catalysed by 3-hydroxyacyl-CoA dehydrogenase / enoyl-CoA hydratase / 3-hydroxybutyryl-CoA epimerase: FE634_20455.
(12) 3-Oxododecanoyl-CoA <=> Decanoyl-CoA + Acetyl-CoA. Reaction R04742. No gene is listed for this step.
(13) Decanoyl-CoA => trans-Dec-2-enoyl-CoA. Decanoyl-CoA + FAD <=> trans-Dec-2-enoyl-CoA + FADH2 (R04754, EC 1.3.3.6, 1.3.8.7, 1.3.8.8). Catalysed by acyl-CoA oxidase: FE634_03195; acyl-CoA dehydrogenase: FE634_01035, FE634_02785, FE634_02835, FE634_10210, FE634_18375, FE634_20390; long-chain-acyl-CoA dehydrogenase: FE634_06525.
(14) trans-Dec-2-enoyl-CoA <=> (S)-Hydroxydecanoyl-CoA. (S)-Hydroxydecanoyl-CoA <=> trans-Dec-2-enoyl-CoA + H2O (R04744, EC 4.2.1.17). Catalysed by enoyl-CoA hydratase: FE634_07740, FE634_09380; 3-hydroxyacyl-CoA dehydrogenase / enoyl-CoA hydratase / 3-hydroxybutyryl-CoA epimerase: FE634_20455.
(15) (S)-Hydroxydecanoyl-CoA <=> 3-Oxodecanoyl-CoA. Reaction R04743. No gene is listed for this step.
(16) 3-Oxodecanoyl-CoA <=> Octanoyl-CoA + Acetyl-CoA. Reaction R03778. No gene is listed for this step.
(17) Octanoyl-CoA => trans-Oct-2-enoyl-CoA. Octanoyl-CoA + FAD <=> trans-Oct-2-enoyl-CoA + FADH2 (R03777, EC 1.3.3.6, 1.3.8.7, 1.3.8.8). Catalysed by acyl-CoA oxidase: FE634_03195; acyl-CoA dehydrogenase: FE634_01035, FE634_02785, FE634_02835, FE634_10210, FE634_18375, FE634_20390; long-chain-acyl-CoA dehydrogenase: FE634_06525.
(18) trans-Oct-2-enoyl-CoA <=> (S)-3-Hydroxyoctanoyl-CoA. (S)-3-Hydroxyoctanoyl-CoA <=> trans-Oct-2-enoyl-CoA + H2O (R04746, EC 4.2.1.17). Catalysed by enoyl-CoA hydratase: FE634_07740, FE634_09380; 3-hydroxyacyl-CoA dehydrogenase / enoyl-CoA hydratase / 3-hydroxybutyryl-CoA epimerase: FE634_20455.
(19) (S)-3-Hydroxyoctanoyl-CoA <=> 3-Oxooctanoyl-CoA. (S)-3-Hydroxyoctanoyl-CoA + NAD+ <=> 3-Oxooctanoyl-CoA + NADH + H+ (R04745, EC 1.1.1.35). Catalysed by 3-hydroxyacyl-CoA dehydrogenase / enoyl-CoA hydratase / 3-hydroxybutyryl-CoA epimerase: FE634_20455.
(20) 3-Oxooctanoyl-CoA <=> Hexanoyl-CoA + Acetyl-CoA. Reaction R04747. No gene is listed for this step.
(21) Hexanoyl-CoA => trans-Hex-2-enoyl-CoA. Hexanoyl-CoA + FAD <=> trans-Hex-2-enoyl-CoA + FADH2 (R04751, EC 1.3.3.6, 1.3.8.7, 1.3.8.8). Catalysed by acyl-CoA oxidase: FE634_03195; acyl-CoA dehydrogenase: FE634_01035, FE634_02785, FE634_02835, FE634_10210, FE634_18375, FE634_20390; long-chain-acyl-CoA dehydrogenase: FE634_06525.
(22) trans-Hex-2-enoyl-CoA <=> (S)-Hydroxyhexanoyl-CoA. (S)-Hydroxyhexanoyl-CoA <=> trans-Hex-2-enoyl-CoA + H2O (R04749, EC 4.2.1.17). Catalysed by enoyl-CoA hydratase: FE634_07740, FE634_09380; 3-hydroxyacyl-CoA dehydrogenase / enoyl-CoA hydratase / 3-hydroxybutyryl-CoA epimerase: FE634_20455.
(23) (S)-Hydroxyhexanoyl-CoA <=> 3-Oxohexanoyl-CoA. (S)-Hydroxyhexanoyl-CoA + NAD+ <=> 3-Oxohexanoyl-CoA + NADH + H+ (R04748, EC 1.1.1.35). Catalysed by 3-hydroxyacyl-CoA dehydrogenase / enoyl-CoA hydratase / 3-hydroxybutyryl-CoA epimerase: FE634_20455.
(24) 3-Oxohexanoyl-CoA <=> Butanoyl-CoA + Acetyl-CoA. Acetyl-CoA + Butanoyl-CoA <=> CoA + 3-Oxohexanoyl-CoA (R01177, EC 2.3.1.9). Catalysed by acetyl-CoA C-acetyltransferase: FE634_01030, FE634_05140, FE634_09295, FE634_11175, FE634_20460.
(25) Butanoyl-CoA <=> Crotonoyl-CoA. Butanoyl-CoA + FAD <=> FADH2 + Crotonoyl-CoA (R01175, EC 1.3.3.6, 1.3.8.7). Catalysed by acyl-CoA oxidase: FE634_03195; acyl-CoA dehydrogenase: FE634_01035, FE634_02785, FE634_02835, FE634_10210, FE634_18375, FE634_20390.
(26) Crotonoyl-CoA <=> (S)-3-Hydroxybutanoyl-CoA. (S)-3-Hydroxybutanoyl-CoA <=> Crotonoyl-CoA + H2O (R03026, EC 4.2.1.17). Catalysed by enoyl-CoA hydratase: FE634_07740, FE634_09380; 3-hydroxyacyl-CoA dehydrogenase / enoyl-CoA hydratase / 3-hydroxybutyryl-CoA epimerase: FE634_20455.
(27) (S)-3-Hydroxybutanoyl-CoA <=> Acetoacetyl-CoA. (S)-3-Hydroxybutanoyl-CoA + NAD+ <=> Acetoacetyl-CoA + NADH + H+ (R01975, EC 1.1.1.35). Catalysed by 3-hydroxyacyl-CoA dehydrogenase / enoyl-CoA hydratase / 3-hydroxybutyryl-CoA epimerase: FE634_20455.
(28) Acetoacetyl-CoA <=> Acetyl-CoA. 2 Acetyl-CoA <=> CoA + Acetoacetyl-CoA (R00238, EC 2.3.1.9). Catalysed by acetyl-CoA C-acetyltransferase: FE634_01030, FE634_05140, FE634_09295, FE634_11175, FE634_20460.

Further reactions
  Acetoacetyl-[acp] => (3R)-3-Hydroxybutanoyl-[acyl-carrier protein]. (3R)-3-Hydroxybutanoyl-[acyl-carrier protein] + NADP+ <=> Acetoacetyl-[acp] + NADPH + H+ (R04533, EC 1.1.1.100). Catalysed by 3-oxoacyl-[acyl-carrier protein] reductase: FE634_04740, FE634_09970, FE634_10000, FE634_11180, FE634_13190, FE634_14585.
  Butyryl-[acp] + Malonyl-[acyl-carrier protein] => 3-Oxohexanoyl-[acp]. Butyryl-[acp] + Malonyl-[acyl-carrier protein] <=> 3-Oxohexanoyl-[acp] + CO2 + Acyl-carrier protein (R04952, EC 2.3.1.179). Catalysed by 3-oxoacyl-[acyl-carrier-protein] synthase II: FE634_08385.
  3-Oxohexanoyl-[acp] => (3R)-3-Hydroxyhexanoyl-[acyl-carrier protein]. (3R)-3-Hydroxyhexanoyl-[acyl-carrier protein] + NADP+ <=> 3-Oxohexanoyl-[acp] + NADPH + H+ (R04953, EC 1.1.1.100). Catalysed by 3-oxoacyl-[acyl-carrier protein] reductase: FE634_04740, FE634_09970, FE634_10000, FE634_11180, FE634_13190, FE634_14585.
  Hexanoyl-[acp] + Malonyl-[acyl-carrier protein] => 3-Oxooctanoyl-[acp]. Hexanoyl-[acp] + Malonyl-[acyl-carrier protein] <=> 3-Oxooctanoyl-[acp] + CO2 + Acyl-carrier protein (R04957, EC 2.3.1.179). Catalysed by 3-oxoacyl-[acyl-carrier-protein] synthase II: FE634_08385.
  3-Oxooctanoyl-[acp] => (3R)-3-Hydroxyoctanoyl-[acyl-carrier protein]. (3R)-3-Hydroxyoctanoyl-[acyl-carrier protein] + NADP+ <=> 3-Oxooctanoyl-[acp] + NADPH + H+ (R04536, EC 1.1.1.100). Catalysed by 3-oxoacyl-[acyl-carrier protein] reductase: FE634_04740, FE634_09970, FE634_10000, FE634_11180, FE634_13190, FE634_14585.
  Octanoyl-[acp] + Malonyl-[acyl-carrier protein] => 3-Oxodecanoyl-[acp]. Octanoyl-[acp] + Malonyl-[acyl-carrier protein] <=> 3-Oxodecanoyl-[acp] + CO2 + Acyl-carrier protein (R04960, EC 2.3.1.179). Catalysed by 3-oxoacyl-[acyl-carrier-protein] synthase II: FE634_08385.
  3-Oxodecanoyl-[acp] => (3R)-3-Hydroxydecanoyl-[acyl-carrier protein]. (3R)-3-Hydroxydecanoyl-[acyl-carrier protein] + NADP+ <=> 3-Oxodecanoyl-[acp] + NADPH (R04534, EC 1.1.1.100). Catalysed by 3-oxoacyl-[acyl-carrier protein] reductase: FE634_04740, FE634_09970, FE634_10000, FE634_11180, FE634_13190, FE634_14585.
  Decanoyl-[acp] + Malonyl-[acyl-carrier protein] => 3-Oxododecanoyl-[acp]. Decanoyl-[acp] + Malonyl-[acyl-carrier protein] <=> 3-Oxododecanoyl-[acp] + CO2 + Acyl-carrier protein (R04963, EC 2.3.1.179). Catalysed by 3-oxoacyl-[acyl-carrier-protein] synthase II: FE634_08385.
  3-Oxododecanoyl-[acp] => (3R)-3-Hydroxydodecanoyl-[acyl-carrier protein]. (3R)-3-Hydroxydodecanoyl-[acyl-carrier protein] + NADP+ <=> 3-Oxododecanoyl-[acp] + NADPH + H+ (R04964, EC 1.1.1.100). Catalysed by 3-oxoacyl-[acyl-carrier protein] reductase: FE634_04740, FE634_09970, FE634_10000, FE634_11180, FE634_13190, FE634_14585.
  Dodecanoyl-[acyl-carrier protein] + Malonyl-[acyl-carrier protein] => 3-Oxotetradecanoyl-[acp]. Dodecanoyl-[acyl-carrier protein] + Malonyl-[acyl-carrier protein] <=> 3-Oxotetradecanoyl-[acp] + CO2 + Acyl-carrier protein (R04726, EC 2.3.1.179). Catalysed by 3-oxoacyl-[acyl-carrier-protein] synthase II: FE634_08385.
  3-Oxotetradecanoyl-[acp] => (3R)-3-Hydroxytetradecanoyl-[acyl-carrier protein]. (3R)-3-Hydroxytetradecanoyl-[acyl-carrier protein] + NADP+ <=> 3-Oxotetradecanoyl-[acp] + NADPH + H+ (R04566, EC 1.1.1.100). Catalysed by 3-oxoacyl-[acyl-carrier protein] reductase: FE634_04740, FE634_09970, FE634_10000, FE634_11180, FE634_13190, FE634_14585.
  Tetradecanoyl-[acp] + Malonyl-[acyl-carrier protein] => 3-Oxohexadecanoyl-[acp]. Tetradecanoyl-[acp] + Malonyl-[acyl-carrier protein] <=> 3-Oxohexadecanoyl-[acp] + CO2 + Acyl-carrier protein (R04968, EC 2.3.1.179). Catalysed by 3-oxoacyl-[acyl-carrier-protein] synthase II: FE634_08385.
  3-Oxohexadecanoyl-[acp] => (3R)-3-Hydroxypalmitoyl-[acyl-carrier protein]. (3R)-3-Hydroxypalmitoyl-[acyl-carrier protein] + NADP+ <=> 3-Oxohexadecanoyl-[acp] + NADPH + H+ (R04543, EC 1.1.1.100). Catalysed by 3-oxoacyl-[acyl-carrier protein] reductase: FE634_04740, FE634_09970, FE634_10000, FE634_11180, FE634_13190, FE634_14585.
  (6Z,9Z,12Z,15Z,18Z,21Z)-Tetracosahexaenoyl-CoA => (2E,6Z,9Z,12Z,15Z,18Z,21Z)-Tetracosaheptaenoyl-CoA. (6Z,9Z,12Z,15Z,18Z,21Z)-Tetracosahexaenoyl-CoA + Oxygen <=> (2E,6Z,9Z,12Z,15Z,18Z,21Z)-Tetracosaheptaenoyl-CoA + Hydrogen peroxide (R07934, EC 1.3.3.6). Catalysed by acyl-CoA oxidase: FE634_03195.
  (6Z,9Z,12Z,15Z,18Z)-Tetracosapentaenoyl-CoA => (2E,6Z,9Z,12Z,15Z,18Z)-Tetracosahexaenoyl-CoA. (6Z,9Z,12Z,15Z,18Z)-Tetracosapentaenoyl-CoA + Oxygen <=> (2E,6Z,9Z,12Z,15Z,18Z)-Tetracosahexaenoyl-CoA + Hydrogen peroxide (R07950, EC 1.3.3.6). Catalysed by acyl-CoA oxidase: FE634_03195.
  Hexadecanoic acid => Palmitoyl-CoA. ATP + Hexadecanoic acid + CoA <=> AMP + Palmitoyl-CoA + Diphosphate (R01280, EC 6.2.1.3). Catalysed by long-chain-fatty-acid---CoA ligase: FE634_03565, FE634_08790, FE634_09575, FE634_13860, FE634_18955, FE634_18970, FE634_19180, FE634_21900.
  Hexadecanoyl-[acp] => 3-Oxostearoyl-[acp]. Hexadecanoyl-[acp] + Malonyl-[acyl-carrier protein] <=> 3-Oxostearoyl-[acp] + Acyl-carrier protein + CO2 (R07762, EC 2.3.1.179). Catalysed by 3-oxoacyl-[acyl-carrier-protein] synthase II: FE634_08385.
  3-Oxostearoyl-[acp] => (3R)-3-Hydroxyoctadecanoyl-[acyl-carrier protein]. 3-Oxostearoyl-[acp] + NADPH + H+ <=> (3R)-3-Hydroxyoctadecanoyl-[acyl-carrier protein] + NADP+ (R07763, EC 1.1.1.100). Catalysed by 3-oxoacyl-[acyl-carrier protein] reductase: FE634_04740, FE634_09970, FE634_10000, FE634_11180, FE634_13190, FE634_14585.
  Links Stearoyl-CoA and Oleoyl-CoA. Stearoyl-CoA + NADPH + H+ + Oxygen <=> Oleoyl-CoA + NADP+ + 2 H2O (R12048, EC 1.14.19.-). Catalysed by NADPH-dependent stearoyl-CoA 9-desaturase: FE634_01005, FE634_15535, FE634_19965; stearoyl-CoA 9-desaturase NADPH oxidoreductase: FE634_15540, FE634_19970.

Modules complete in this genome
  beta-Oxidation, acyl-CoA synthesis (M00086)
  Fatty acid biosynthesis, initiation (M00082)
